One subsystem of KBase model GCF_000195875.1, a genome-scale metabolic model of Mycoplasmopsis pulmonis UAB CTIP: 6 reactions and 1 gene.
The model file names no subsystems; reactions are grouped by the subsystem or pathway that their identifiers have in BiGG, VMH, KEGG or MetaCyc, so a group may be only a fragment of its pathway.

1. L-Histidinol:NAD+ oxidoreductase, EC 1.1.1.23
   NAD + L-Histidinol <-> NADH + H+ + L-Histidinal  (cytosol)
   Genes: MYPU_RS02645

2. L-Histidinal:NAD+ oxidoreductase, EC 1.1.1.23
   H2O + NAD + L-Histidinal -> NADH + 2 H+ + L-Histidine  (cytosol)
   Genes: MYPU_RS02645

3. N-carbamyl-L-glutamate amidohydrolase, EC 3.5.1.87
   CO2 + NH3 + L-Glutamate -> H2O + 2 H+ + N-Carbamyl-L-glutamate  (cytosol)

4. rxn03329
   H+ + N-Carbamyl-L-glutamate -> H2O + Hydantoin-propionate  (cytosol)

5. 4,5-Dihydro-4-oxo-5-imidazolepropanoate hydro-lyase, EC 4.2.1.49
   H+ + 4-Imidazolone-5-propanoate -> H2O + Urocanate  (cytosol)

6. L-histidine ammonia-lyase (urocanate-forming), EC 4.3.1.3
   NH3 + Urocanate -> L-Histidine  (cytosol)

Subsystem: Histidine metabolism